One subsystem of The Consensus Genome-Scale Metabolic Model of Yeast (hongzhonglu/digital_cell_course), a genome-scale metabolic model of Saccharomyces cerevisiae S288C: 392 reactions and 22 genes (part 2 of 4).

114. MLCL (2-16:1, 3-16:0, 4-16:1):PC (1-16:0, 2-16:1) acyltransferase, mitochondrial membrane, EC 2.3.1.23
   monolysocardiolipin (2-16:1, 3-16:0, 4-16:1) + phosphatidylcholine (1-16:0, 2-16:1) <-> cardiolipin (1-16:1, 2-16:1, 3-16:0, 4-16:1) + 1-acylglycerophosphocholine (16:0)  (mitochondrial membrane)
   Genes: TAZ1
   Evidence: PMID 22345606

115. CL (1-16:1, 2-16:1, 3-16:0, 4-16:1) phospholipase (3-position), mitochondrial membrane, EC 3.5.1.-
   H2O + cardiolipin (1-16:1, 2-16:1, 3-16:0, 4-16:1) -> H+ + palmitate + monolysocardiolipin (1-16:1, 2-16:1, 4-16:1)  (mitochondrial membrane)
   Genes: CLD1
   Evidence: PMID 22345606

116. MLCL (1-16:1, 2-16:1, 4-16:1):PC (1-16:0, 2-16:1) acyltransferase, mitochondrial membrane, EC 2.3.1.23
   monolysocardiolipin (1-16:1, 2-16:1, 4-16:1) + phosphatidylcholine (1-16:0, 2-16:1) <-> cardiolipin (1-16:1, 2-16:1, 3-16:1, 4-16:1) + 1-acylglycerophosphocholine (16:0)  (mitochondrial membrane)
   Genes: TAZ1
   Evidence: PMID 22345606

117. MLCL (2-16:1, 3-16:1, 4-16:1):PC (1-16:0, 2-16:1) acyltransferase, mitochondrial membrane, EC 2.3.1.23
   monolysocardiolipin (2-16:1, 3-16:1, 4-16:1) + phosphatidylcholine (1-16:0, 2-16:1) <-> cardiolipin (1-16:1, 2-16:1, 3-16:1, 4-16:1) + 1-acylglycerophosphocholine (16:0)  (mitochondrial membrane)
   Genes: TAZ1
   Evidence: PMID 22345606

118. MLCL (2-16:1, 3-16:1, 4-16:1):PC (1-16:1, 2-16:1) acyltransferase, mitochondrial membrane, EC 2.3.1.23
   monolysocardiolipin (2-16:1, 3-16:1, 4-16:1) + phosphatidylcholine (1-16:1, 2-16:1) <-> cardiolipin (1-16:1, 2-16:1, 3-16:1, 4-16:1) + 1-acylglycerophosphocholine (16:1)  (mitochondrial membrane)
   Genes: TAZ1
   Evidence: PMID 22345606

119. MLCL (2-16:1, 3-16:1, 4-16:1):PC (1-18:0, 2-16:1) acyltransferase, mitochondrial membrane, EC 2.3.1.23
   monolysocardiolipin (2-16:1, 3-16:1, 4-16:1) + phosphatidylcholine (1-18:0, 2-16:1) <-> cardiolipin (1-16:1, 2-16:1, 3-16:1, 4-16:1) + 1-acylglycerophosphocholine (18:0)  (mitochondrial membrane)
   Genes: TAZ1
   Evidence: PMID 22345606

120. MLCL (2-16:1, 3-16:1, 4-16:1):PC (1-18:1, 2-16:1) acyltransferase, mitochondrial membrane, EC 2.3.1.23
   monolysocardiolipin (2-16:1, 3-16:1, 4-16:1) + phosphatidylcholine (1-18:1, 2-16:1) <-> cardiolipin (1-16:1, 2-16:1, 3-16:1, 4-16:1) + 1-acylglycerophosphocholine (18:1)  (mitochondrial membrane)
   Genes: TAZ1
   Evidence: PMID 22345606

121. MLCL (1-16:1, 2-16:1, 4-16:1):PC (1-16:1, 2-16:1) acyltransferase, mitochondrial membrane, EC 2.3.1.23
   monolysocardiolipin (1-16:1, 2-16:1, 4-16:1) + phosphatidylcholine (1-16:1, 2-16:1) <-> cardiolipin (1-16:1, 2-16:1, 3-16:1, 4-16:1) + 1-acylglycerophosphocholine (16:1)  (mitochondrial membrane)
   Genes: TAZ1
   Evidence: PMID 22345606

122. MLCL (1-16:1, 2-16:1, 4-16:1):PC (1-18:0, 2-16:1) acyltransferase, mitochondrial membrane, EC 2.3.1.23
   monolysocardiolipin (1-16:1, 2-16:1, 4-16:1) + phosphatidylcholine (1-18:0, 2-16:1) <-> cardiolipin (1-16:1, 2-16:1, 3-16:1, 4-16:1) + 1-acylglycerophosphocholine (18:0)  (mitochondrial membrane)
   Genes: TAZ1
   Evidence: PMID 22345606

123. MLCL (1-16:1, 2-16:1, 4-16:1):PC (1-18:1, 2-16:1) acyltransferase, mitochondrial membrane, EC 2.3.1.23
   monolysocardiolipin (1-16:1, 2-16:1, 4-16:1) + phosphatidylcholine (1-18:1, 2-16:1) <-> cardiolipin (1-16:1, 2-16:1, 3-16:1, 4-16:1) + 1-acylglycerophosphocholine (18:1)  (mitochondrial membrane)
   Genes: TAZ1
   Evidence: PMID 22345606

124. MLCL (2-16:1, 3-16:0, 4-16:1):PC (1-18:1, 2-16:1) acyltransferase, mitochondrial membrane, EC 2.3.1.23
   monolysocardiolipin (2-16:1, 3-16:0, 4-16:1) + phosphatidylcholine (1-18:1, 2-16:1) <-> cardiolipin (1-16:1, 2-16:1, 3-16:0, 4-16:1) + 1-acylglycerophosphocholine (18:1)  (mitochondrial membrane)
   Genes: TAZ1
   Evidence: PMID 22345606

125. MLCL (2-16:1, 3-16:0, 4-16:1):PC (1-16:1, 2-16:1) acyltransferase, mitochondrial membrane, EC 2.3.1.23
   monolysocardiolipin (2-16:1, 3-16:0, 4-16:1) + phosphatidylcholine (1-16:1, 2-16:1) <-> cardiolipin (1-16:1, 2-16:1, 3-16:0, 4-16:1) + 1-acylglycerophosphocholine (16:1)  (mitochondrial membrane)
   Genes: TAZ1
   Evidence: PMID 22345606

126. MLCL (2-16:1, 3-16:0, 4-16:1):PC (1-18:0, 2-16:1) acyltransferase, mitochondrial membrane, EC 2.3.1.23
   monolysocardiolipin (2-16:1, 3-16:0, 4-16:1) + phosphatidylcholine (1-18:0, 2-16:1) <-> cardiolipin (1-16:1, 2-16:1, 3-16:0, 4-16:1) + 1-acylglycerophosphocholine (18:0)  (mitochondrial membrane)
   Genes: TAZ1
   Evidence: PMID 22345606

127. MLCL (2-16:1, 3-16:0, 4-16:1):PC (1-18:0, 2-18:1) acyltransferase, mitochondrial membrane, EC 2.3.1.23
   monolysocardiolipin (2-16:1, 3-16:0, 4-16:1) + phosphatidylcholine (1-18:0, 2-18:1) <-> cardiolipin (1-18:1, 2-16:1, 3-16:0, 4-16:1) + 1-acylglycerophosphocholine (18:0)  (mitochondrial membrane)
   Genes: TAZ1
   Evidence: PMID 22345606

128. CL (1-18:1, 2-16:1, 3-16:0, 4-16:1) phospholipase (3-position), mitochondrial membrane, EC 3.5.1.-
   H2O + cardiolipin (1-18:1, 2-16:1, 3-16:0, 4-16:1) -> H+ + palmitate + monolysocardiolipin (1-18:1, 2-16:1, 4-16:1)  (mitochondrial membrane)
   Genes: CLD1
   Evidence: PMID 22345606

129. MLCL (1-18:1, 2-16:1, 4-16:1):PC (1-16:0, 2-16:1) acyltransferase, mitochondrial membrane, EC 2.3.1.23
   monolysocardiolipin (1-18:1, 2-16:1, 4-16:1) + phosphatidylcholine (1-16:0, 2-16:1) <-> cardiolipin (1-18:1, 2-16:1, 3-16:1, 4-16:1) + 1-acylglycerophosphocholine (16:0)  (mitochondrial membrane)
   Genes: TAZ1
   Evidence: PMID 22345606

130. MLCL (2-16:1, 3-16:1, 4-16:1):PC (1-16:0, 2-18:1) acyltransferase, mitochondrial membrane, EC 2.3.1.23
   monolysocardiolipin (2-16:1, 3-16:1, 4-16:1) + phosphatidylcholine (1-16:0, 2-18:1) <-> cardiolipin (1-18:1, 2-16:1, 3-16:1, 4-16:1) + 1-acylglycerophosphocholine (16:0)  (mitochondrial membrane)
   Genes: TAZ1
   Evidence: PMID 22345606

131. MLCL (2-16:1, 3-16:1, 4-16:1):PC (1-16:1, 2-18:1) acyltransferase, mitochondrial membrane, EC 2.3.1.23
   monolysocardiolipin (2-16:1, 3-16:1, 4-16:1) + phosphatidylcholine (1-16:1, 2-18:1) <-> cardiolipin (1-18:1, 2-16:1, 3-16:1, 4-16:1) + 1-acylglycerophosphocholine (16:1)  (mitochondrial membrane)
   Genes: TAZ1
   Evidence: PMID 22345606

132. MLCL (2-16:1, 3-16:1, 4-16:1):PC (1-18:0, 2-18:1) acyltransferase, mitochondrial membrane, EC 2.3.1.23
   monolysocardiolipin (2-16:1, 3-16:1, 4-16:1) + phosphatidylcholine (1-18:0, 2-18:1) <-> cardiolipin (1-18:1, 2-16:1, 3-16:1, 4-16:1) + 1-acylglycerophosphocholine (18:0)  (mitochondrial membrane)
   Genes: TAZ1
   Evidence: PMID 22345606

133. MLCL (2-16:1, 3-16:1, 4-16:1):PC (1-18:1, 2-18:1) acyltransferase, mitochondrial membrane, EC 2.3.1.23
   monolysocardiolipin (2-16:1, 3-16:1, 4-16:1) + phosphatidylcholine (1-18:1, 2-18:1) <-> cardiolipin (1-18:1, 2-16:1, 3-16:1, 4-16:1) + 1-acylglycerophosphocholine (18:1)  (mitochondrial membrane)
   Genes: TAZ1
   Evidence: PMID 22345606

134. MLCL (1-18:1, 2-16:1, 4-16:1):PC (1-16:1, 2-16:1) acyltransferase, mitochondrial membrane, EC 2.3.1.23
   monolysocardiolipin (1-18:1, 2-16:1, 4-16:1) + phosphatidylcholine (1-16:1, 2-16:1) <-> cardiolipin (1-18:1, 2-16:1, 3-16:1, 4-16:1) + 1-acylglycerophosphocholine (16:1)  (mitochondrial membrane)
   Genes: TAZ1
   Evidence: PMID 22345606

135. MLCL (1-18:1, 2-16:1, 4-16:1):PC (1-18:0, 2-16:1) acyltransferase, mitochondrial membrane, EC 2.3.1.23
   monolysocardiolipin (1-18:1, 2-16:1, 4-16:1) + phosphatidylcholine (1-18:0, 2-16:1) <-> cardiolipin (1-18:1, 2-16:1, 3-16:1, 4-16:1) + 1-acylglycerophosphocholine (18:0)  (mitochondrial membrane)
   Genes: TAZ1
   Evidence: PMID 22345606

136. MLCL (1-18:1, 2-16:1, 4-16:1):PC (1-18:1, 2-16:1) acyltransferase, mitochondrial membrane, EC 2.3.1.23
   monolysocardiolipin (1-18:1, 2-16:1, 4-16:1) + phosphatidylcholine (1-18:1, 2-16:1) <-> cardiolipin (1-18:1, 2-16:1, 3-16:1, 4-16:1) + 1-acylglycerophosphocholine (18:1)  (mitochondrial membrane)
   Genes: TAZ1
   Evidence: PMID 22345606

137. MLCL (2-16:1, 3-16:0, 4-16:1):PC (1-18:1, 2-18:1) acyltransferase, mitochondrial membrane, EC 2.3.1.23
   monolysocardiolipin (2-16:1, 3-16:0, 4-16:1) + phosphatidylcholine (1-18:1, 2-18:1) <-> cardiolipin (1-18:1, 2-16:1, 3-16:0, 4-16:1) + 1-acylglycerophosphocholine (18:1)  (mitochondrial membrane)
   Genes: TAZ1
   Evidence: PMID 22345606

138. MLCL (2-16:1, 3-16:0, 4-16:1):PC (1-16:0, 2-18:1) acyltransferase, mitochondrial membrane, EC 2.3.1.23
   monolysocardiolipin (2-16:1, 3-16:0, 4-16:1) + phosphatidylcholine (1-16:0, 2-18:1) <-> cardiolipin (1-18:1, 2-16:1, 3-16:0, 4-16:1) + 1-acylglycerophosphocholine (16:0)  (mitochondrial membrane)
   Genes: TAZ1
   Evidence: PMID 22345606

139. MLCL (2-16:1, 3-16:0, 4-16:1):PC (1-16:1, 2-18:1) acyltransferase, mitochondrial membrane, EC 2.3.1.23
   monolysocardiolipin (2-16:1, 3-16:0, 4-16:1) + phosphatidylcholine (1-16:1, 2-18:1) <-> cardiolipin (1-18:1, 2-16:1, 3-16:0, 4-16:1) + 1-acylglycerophosphocholine (16:1)  (mitochondrial membrane)
   Genes: TAZ1
   Evidence: PMID 22345606

140. MLCL (2-16:1, 3-18:0, 4-16:1):PC (1-16:1, 2-16:1) acyltransferase, mitochondrial membrane, EC 2.3.1.23
   monolysocardiolipin (2-16:1, 3-18:0, 4-16:1) + phosphatidylcholine (1-16:1, 2-16:1) <-> cardiolipin (1-16:1, 2-16:1, 3-18:0, 4-16:1) + 1-acylglycerophosphocholine (16:1)  (mitochondrial membrane)
   Genes: TAZ1
   Evidence: PMID 22345606

141. CL (1-16:1, 2-16:1, 3-18:0, 4-16:1) phospholipase (3-position), mitochondrial membrane, EC 3.5.1.-
   H2O + cardiolipin (1-16:1, 2-16:1, 3-18:0, 4-16:1) -> H+ + stearate + monolysocardiolipin (1-16:1, 2-16:1, 4-16:1)  (mitochondrial membrane)
   Genes: CLD1
   Evidence: PMID 22345606

142. MLCL (1-16:1, 2-16:1, 4-16:1):PC (1-16:0, 2-18:1) acyltransferase, mitochondrial membrane, EC 2.3.1.23
   monolysocardiolipin (1-16:1, 2-16:1, 4-16:1) + phosphatidylcholine (1-16:0, 2-18:1) <-> cardiolipin (1-16:1, 2-16:1, 3-18:1, 4-16:1) + 1-acylglycerophosphocholine (16:0)  (mitochondrial membrane)
   Genes: TAZ1
   Evidence: PMID 22345606

143. MLCL (2-16:1, 3-18:1, 4-16:1):PC (1-16:0, 2-16:1) acyltransferase, mitochondrial membrane, EC 2.3.1.23
   monolysocardiolipin (2-16:1, 3-18:1, 4-16:1) + phosphatidylcholine (1-16:0, 2-16:1) <-> cardiolipin (1-16:1, 2-16:1, 3-18:1, 4-16:1) + 1-acylglycerophosphocholine (16:0)  (mitochondrial membrane)
   Genes: TAZ1
   Evidence: PMID 22345606

144. MLCL (2-16:1, 3-18:1, 4-16:1):PC (1-16:1, 2-16:1) acyltransferase, mitochondrial membrane, EC 2.3.1.23
   monolysocardiolipin (2-16:1, 3-18:1, 4-16:1) + phosphatidylcholine (1-16:1, 2-16:1) <-> cardiolipin (1-16:1, 2-16:1, 3-18:1, 4-16:1) + 1-acylglycerophosphocholine (16:1)  (mitochondrial membrane)
   Genes: TAZ1
   Evidence: PMID 22345606

145. MLCL (2-16:1, 3-18:1, 4-16:1):PC (1-18:0, 2-16:1) acyltransferase, mitochondrial membrane, EC 2.3.1.23
   monolysocardiolipin (2-16:1, 3-18:1, 4-16:1) + phosphatidylcholine (1-18:0, 2-16:1) <-> cardiolipin (1-16:1, 2-16:1, 3-18:1, 4-16:1) + 1-acylglycerophosphocholine (18:0)  (mitochondrial membrane)
   Genes: TAZ1
   Evidence: PMID 22345606

146. MLCL (2-16:1, 3-18:1, 4-16:1):PC (1-18:1, 2-16:1) acyltransferase, mitochondrial membrane, EC 2.3.1.23
   monolysocardiolipin (2-16:1, 3-18:1, 4-16:1) + phosphatidylcholine (1-18:1, 2-16:1) <-> cardiolipin (1-16:1, 2-16:1, 3-18:1, 4-16:1) + 1-acylglycerophosphocholine (18:1)  (mitochondrial membrane)
   Genes: TAZ1
   Evidence: PMID 22345606

147. MLCL (1-16:1, 2-16:1, 4-16:1):PC (1-16:1, 2-18:1) acyltransferase, mitochondrial membrane, EC 2.3.1.23
   monolysocardiolipin (1-16:1, 2-16:1, 4-16:1) + phosphatidylcholine (1-16:1, 2-18:1) <-> cardiolipin (1-16:1, 2-16:1, 3-18:1, 4-16:1) + 1-acylglycerophosphocholine (16:1)  (mitochondrial membrane)
   Genes: TAZ1
   Evidence: PMID 22345606

148. MLCL (1-16:1, 2-16:1, 4-16:1):PC (1-18:0, 2-18:1) acyltransferase, mitochondrial membrane, EC 2.3.1.23
   monolysocardiolipin (1-16:1, 2-16:1, 4-16:1) + phosphatidylcholine (1-18:0, 2-18:1) <-> cardiolipin (1-16:1, 2-16:1, 3-18:1, 4-16:1) + 1-acylglycerophosphocholine (18:0)  (mitochondrial membrane)
   Genes: TAZ1
   Evidence: PMID 22345606

149. MLCL (1-16:1, 2-16:1, 4-16:1):PC (1-18:1, 2-18:1) acyltransferase, mitochondrial membrane, EC 2.3.1.23
   monolysocardiolipin (1-16:1, 2-16:1, 4-16:1) + phosphatidylcholine (1-18:1, 2-18:1) <-> cardiolipin (1-16:1, 2-16:1, 3-18:1, 4-16:1) + 1-acylglycerophosphocholine (18:1)  (mitochondrial membrane)
   Genes: TAZ1
   Evidence: PMID 22345606

150. MLCL (2-16:1, 3-18:0, 4-16:1):PC (1-18:1, 2-16:1) acyltransferase, mitochondrial membrane, EC 2.3.1.23
   monolysocardiolipin (2-16:1, 3-18:0, 4-16:1) + phosphatidylcholine (1-18:1, 2-16:1) <-> cardiolipin (1-16:1, 2-16:1, 3-18:0, 4-16:1) + 1-acylglycerophosphocholine (18:1)  (mitochondrial membrane)
   Genes: TAZ1
   Evidence: PMID 22345606

151. MLCL (2-16:1, 3-18:0, 4-16:1):PC (1-16:0, 2-16:1) acyltransferase, mitochondrial membrane, EC 2.3.1.23
   monolysocardiolipin (2-16:1, 3-18:0, 4-16:1) + phosphatidylcholine (1-16:0, 2-16:1) <-> cardiolipin (1-16:1, 2-16:1, 3-18:0, 4-16:1) + 1-acylglycerophosphocholine (16:0)  (mitochondrial membrane)
   Genes: TAZ1
   Evidence: PMID 22345606

152. MLCL (2-16:1, 3-18:0, 4-16:1):PC (1-18:0, 2-16:1) acyltransferase, mitochondrial membrane, EC 2.3.1.23
   monolysocardiolipin (2-16:1, 3-18:0, 4-16:1) + phosphatidylcholine (1-18:0, 2-16:1) <-> cardiolipin (1-16:1, 2-16:1, 3-18:0, 4-16:1) + 1-acylglycerophosphocholine (18:0)  (mitochondrial membrane)
   Genes: TAZ1
   Evidence: PMID 22345606

153. MLCL (2-16:1, 3-18:0, 4-16:1):PC (1-18:0, 2-18:1) acyltransferase, mitochondrial membrane, EC 2.3.1.23
   monolysocardiolipin (2-16:1, 3-18:0, 4-16:1) + phosphatidylcholine (1-18:0, 2-18:1) <-> cardiolipin (1-18:1, 2-16:1, 3-18:0, 4-16:1) + 1-acylglycerophosphocholine (18:0)  (mitochondrial membrane)
   Genes: TAZ1
   Evidence: PMID 22345606

154. CL (1-18:1, 2-16:1, 3-18:0, 4-16:1) phospholipase (3-position), mitochondrial membrane, EC 3.5.1.-
   H2O + cardiolipin (1-18:1, 2-16:1, 3-18:0, 4-16:1) -> H+ + stearate + monolysocardiolipin (1-18:1, 2-16:1, 4-16:1)  (mitochondrial membrane)
   Genes: CLD1
   Evidence: PMID 22345606

155. MLCL (1-18:1, 2-16:1, 4-16:1):PC (1-16:0, 2-18:1) acyltransferase, mitochondrial membrane, EC 2.3.1.23
   monolysocardiolipin (1-18:1, 2-16:1, 4-16:1) + phosphatidylcholine (1-16:0, 2-18:1) <-> cardiolipin (1-18:1, 2-16:1, 3-18:1, 4-16:1) + 1-acylglycerophosphocholine (16:0)  (mitochondrial membrane)
   Genes: TAZ1
   Evidence: PMID 22345606

156. MLCL (2-16:1, 3-18:1, 4-16:1):PC (1-16:0, 2-18:1) acyltransferase, mitochondrial membrane, EC 2.3.1.23
   monolysocardiolipin (2-16:1, 3-18:1, 4-16:1) + phosphatidylcholine (1-16:0, 2-18:1) <-> cardiolipin (1-18:1, 2-16:1, 3-18:1, 4-16:1) + 1-acylglycerophosphocholine (16:0)  (mitochondrial membrane)
   Genes: TAZ1
   Evidence: PMID 22345606

157. MLCL (2-16:1, 3-18:1, 4-16:1):PC (1-16:1, 2-18:1) acyltransferase, mitochondrial membrane, EC 2.3.1.23
   monolysocardiolipin (2-16:1, 3-18:1, 4-16:1) + phosphatidylcholine (1-16:1, 2-18:1) <-> cardiolipin (1-18:1, 2-16:1, 3-18:1, 4-16:1) + 1-acylglycerophosphocholine (16:1)  (mitochondrial membrane)
   Genes: TAZ1
   Evidence: PMID 22345606

158. MLCL (2-16:1, 3-18:1, 4-16:1):PC (1-18:0, 2-18:1) acyltransferase, mitochondrial membrane, EC 2.3.1.23
   monolysocardiolipin (2-16:1, 3-18:1, 4-16:1) + phosphatidylcholine (1-18:0, 2-18:1) <-> cardiolipin (1-18:1, 2-16:1, 3-18:1, 4-16:1) + 1-acylglycerophosphocholine (18:0)  (mitochondrial membrane)
   Genes: TAZ1
   Evidence: PMID 22345606

159. MLCL (2-16:1, 3-18:1, 4-16:1):PC (1-18:1, 2-18:1) acyltransferase, mitochondrial membrane, EC 2.3.1.23
   monolysocardiolipin (2-16:1, 3-18:1, 4-16:1) + phosphatidylcholine (1-18:1, 2-18:1) <-> cardiolipin (1-18:1, 2-16:1, 3-18:1, 4-16:1) + 1-acylglycerophosphocholine (18:1)  (mitochondrial membrane)
   Genes: TAZ1
   Evidence: PMID 22345606

160. MLCL (1-18:1, 2-16:1, 4-16:1):PC (1-16:1, 2-18:1) acyltransferase, mitochondrial membrane, EC 2.3.1.23
   monolysocardiolipin (1-18:1, 2-16:1, 4-16:1) + phosphatidylcholine (1-16:1, 2-18:1) <-> cardiolipin (1-18:1, 2-16:1, 3-18:1, 4-16:1) + 1-acylglycerophosphocholine (16:1)  (mitochondrial membrane)
   Genes: TAZ1
   Evidence: PMID 22345606

161. MLCL (1-18:1, 2-16:1, 4-16:1):PC (1-18:0, 2-18:1) acyltransferase, mitochondrial membrane, EC 2.3.1.23
   monolysocardiolipin (1-18:1, 2-16:1, 4-16:1) + phosphatidylcholine (1-18:0, 2-18:1) <-> cardiolipin (1-18:1, 2-16:1, 3-18:1, 4-16:1) + 1-acylglycerophosphocholine (18:0)  (mitochondrial membrane)
   Genes: TAZ1
   Evidence: PMID 22345606

162. MLCL (1-18:1, 2-16:1, 4-16:1):PC (1-18:1, 2-18:1) acyltransferase, mitochondrial membrane, EC 2.3.1.23
   monolysocardiolipin (1-18:1, 2-16:1, 4-16:1) + phosphatidylcholine (1-18:1, 2-18:1) <-> cardiolipin (1-18:1, 2-16:1, 3-18:1, 4-16:1) + 1-acylglycerophosphocholine (18:1)  (mitochondrial membrane)
   Genes: TAZ1
   Evidence: PMID 22345606

163. MLCL (2-16:1, 3-18:0, 4-16:1):PC (1-18:1, 2-18:1) acyltransferase, mitochondrial membrane, EC 2.3.1.23
   monolysocardiolipin (2-16:1, 3-18:0, 4-16:1) + phosphatidylcholine (1-18:1, 2-18:1) <-> cardiolipin (1-18:1, 2-16:1, 3-18:0, 4-16:1) + 1-acylglycerophosphocholine (18:1)  (mitochondrial membrane)
   Genes: TAZ1
   Evidence: PMID 22345606

164. MLCL (2-16:1, 3-18:0, 4-16:1):PC (1-16:0, 2-18:1) acyltransferase, mitochondrial membrane, EC 2.3.1.23
   monolysocardiolipin (2-16:1, 3-18:0, 4-16:1) + phosphatidylcholine (1-16:0, 2-18:1) <-> cardiolipin (1-18:1, 2-16:1, 3-18:0, 4-16:1) + 1-acylglycerophosphocholine (16:0)  (mitochondrial membrane)
   Genes: TAZ1
   Evidence: PMID 22345606

165. MLCL (2-16:1, 3-18:0, 4-16:1):PC (1-16:1, 2-18:1) acyltransferase, mitochondrial membrane, EC 2.3.1.23
   monolysocardiolipin (2-16:1, 3-18:0, 4-16:1) + phosphatidylcholine (1-16:1, 2-18:1) <-> cardiolipin (1-18:1, 2-16:1, 3-18:0, 4-16:1) + 1-acylglycerophosphocholine (16:1)  (mitochondrial membrane)
   Genes: TAZ1
   Evidence: PMID 22345606

166. MLCL (2-16:1, 3-16:0, 4-18:1):PC (1-16:1, 2-16:1) acyltransferase, mitochondrial membrane, EC 2.3.1.23
   monolysocardiolipin (2-16:1, 3-16:0, 4-18:1) + phosphatidylcholine (1-16:1, 2-16:1) <-> cardiolipin (1-16:1, 2-16:1, 3-16:0, 4-18:1) + 1-acylglycerophosphocholine (16:1)  (mitochondrial membrane)
   Genes: TAZ1
   Evidence: PMID 22345606

167. CL (1-16:1, 2-16:1, 3-16:0, 4-18:1) phospholipase (3-position), mitochondrial membrane, EC 3.5.1.-
   H2O + cardiolipin (1-16:1, 2-16:1, 3-16:0, 4-18:1) -> H+ + palmitate + monolysocardiolipin (1-16:1, 2-16:1, 4-18:1)  (mitochondrial membrane)
   Genes: CLD1
   Evidence: PMID 22345606

168. MLCL (1-16:1, 2-16:1, 4-18:1):PC (1-16:0, 2-16:1) acyltransferase, mitochondrial membrane, EC 2.3.1.23
   monolysocardiolipin (1-16:1, 2-16:1, 4-18:1) + phosphatidylcholine (1-16:0, 2-16:1) <-> cardiolipin (1-16:1, 2-16:1, 3-16:1, 4-18:1) + 1-acylglycerophosphocholine (16:0)  (mitochondrial membrane)
   Genes: TAZ1
   Evidence: PMID 22345606

169. MLCL (2-16:1, 3-16:1, 4-18:1):PC (1-16:0, 2-16:1) acyltransferase, mitochondrial membrane, EC 2.3.1.23
   monolysocardiolipin (2-16:1, 3-16:1, 4-18:1) + phosphatidylcholine (1-16:0, 2-16:1) <-> cardiolipin (1-16:1, 2-16:1, 3-16:1, 4-18:1) + 1-acylglycerophosphocholine (16:0)  (mitochondrial membrane)
   Genes: TAZ1
   Evidence: PMID 22345606

170. MLCL (2-16:1, 3-16:1, 4-18:1):PC (1-16:1, 2-16:1) acyltransferase, mitochondrial membrane, EC 2.3.1.23
   monolysocardiolipin (2-16:1, 3-16:1, 4-18:1) + phosphatidylcholine (1-16:1, 2-16:1) <-> cardiolipin (1-16:1, 2-16:1, 3-16:1, 4-18:1) + 1-acylglycerophosphocholine (16:1)  (mitochondrial membrane)
   Genes: TAZ1
   Evidence: PMID 22345606

171. MLCL (2-16:1, 3-16:1, 4-18:1):PC (1-18:0, 2-16:1) acyltransferase, mitochondrial membrane, EC 2.3.1.23
   monolysocardiolipin (2-16:1, 3-16:1, 4-18:1) + phosphatidylcholine (1-18:0, 2-16:1) <-> cardiolipin (1-16:1, 2-16:1, 3-16:1, 4-18:1) + 1-acylglycerophosphocholine (18:0)  (mitochondrial membrane)
   Genes: TAZ1
   Evidence: PMID 22345606

172. MLCL (2-16:1, 3-16:1, 4-18:1):PC (1-18:1, 2-16:1) acyltransferase, mitochondrial membrane, EC 2.3.1.23
   monolysocardiolipin (2-16:1, 3-16:1, 4-18:1) + phosphatidylcholine (1-18:1, 2-16:1) <-> cardiolipin (1-16:1, 2-16:1, 3-16:1, 4-18:1) + 1-acylglycerophosphocholine (18:1)  (mitochondrial membrane)
   Genes: TAZ1
   Evidence: PMID 22345606

173. MLCL (1-16:1, 2-16:1, 4-18:1):PC (1-16:1, 2-16:1) acyltransferase, mitochondrial membrane, EC 2.3.1.23
   monolysocardiolipin (1-16:1, 2-16:1, 4-18:1) + phosphatidylcholine (1-16:1, 2-16:1) <-> cardiolipin (1-16:1, 2-16:1, 3-16:1, 4-18:1) + 1-acylglycerophosphocholine (16:1)  (mitochondrial membrane)
   Genes: TAZ1
   Evidence: PMID 22345606

174. MLCL (1-16:1, 2-16:1, 4-18:1):PC (1-18:0, 2-16:1) acyltransferase, mitochondrial membrane, EC 2.3.1.23
   monolysocardiolipin (1-16:1, 2-16:1, 4-18:1) + phosphatidylcholine (1-18:0, 2-16:1) <-> cardiolipin (1-16:1, 2-16:1, 3-16:1, 4-18:1) + 1-acylglycerophosphocholine (18:0)  (mitochondrial membrane)
   Genes: TAZ1
   Evidence: PMID 22345606

175. MLCL (1-16:1, 2-16:1, 4-18:1):PC (1-18:1, 2-16:1) acyltransferase, mitochondrial membrane, EC 2.3.1.23
   monolysocardiolipin (1-16:1, 2-16:1, 4-18:1) + phosphatidylcholine (1-18:1, 2-16:1) <-> cardiolipin (1-16:1, 2-16:1, 3-16:1, 4-18:1) + 1-acylglycerophosphocholine (18:1)  (mitochondrial membrane)
   Genes: TAZ1
   Evidence: PMID 22345606

176. MLCL (2-16:1, 3-16:0, 4-18:1):PC (1-18:1, 2-16:1) acyltransferase, mitochondrial membrane, EC 2.3.1.23
   monolysocardiolipin (2-16:1, 3-16:0, 4-18:1) + phosphatidylcholine (1-18:1, 2-16:1) <-> cardiolipin (1-16:1, 2-16:1, 3-16:0, 4-18:1) + 1-acylglycerophosphocholine (18:1)  (mitochondrial membrane)
   Genes: TAZ1
   Evidence: PMID 22345606

177. MLCL (2-16:1, 3-16:0, 4-18:1):PC (1-16:0, 2-16:1) acyltransferase, mitochondrial membrane, EC 2.3.1.23
   monolysocardiolipin (2-16:1, 3-16:0, 4-18:1) + phosphatidylcholine (1-16:0, 2-16:1) <-> cardiolipin (1-16:1, 2-16:1, 3-16:0, 4-18:1) + 1-acylglycerophosphocholine (16:0)  (mitochondrial membrane)
   Genes: TAZ1
   Evidence: PMID 22345606

178. MLCL (2-16:1, 3-16:0, 4-18:1):PC (1-18:0, 2-16:1) acyltransferase, mitochondrial membrane, EC 2.3.1.23
   monolysocardiolipin (2-16:1, 3-16:0, 4-18:1) + phosphatidylcholine (1-18:0, 2-16:1) <-> cardiolipin (1-16:1, 2-16:1, 3-16:0, 4-18:1) + 1-acylglycerophosphocholine (18:0)  (mitochondrial membrane)
   Genes: TAZ1
   Evidence: PMID 22345606

179. MLCL (2-16:1, 3-16:0, 4-18:1):PC (1-18:0, 2-18:1) acyltransferase, mitochondrial membrane, EC 2.3.1.23
   monolysocardiolipin (2-16:1, 3-16:0, 4-18:1) + phosphatidylcholine (1-18:0, 2-18:1) <-> cardiolipin (1-18:1, 2-16:1, 3-16:0, 4-18:1) + 1-acylglycerophosphocholine (18:0)  (mitochondrial membrane)
   Genes: TAZ1
   Evidence: PMID 22345606

180. CL (1-18:1, 2-16:1, 3-16:0, 4-18:1) phospholipase (3-position), mitochondrial membrane, EC 3.5.1.-
   H2O + cardiolipin (1-18:1, 2-16:1, 3-16:0, 4-18:1) -> H+ + palmitate + monolysocardiolipin (1-18:1, 2-16:1, 4-18:1)  (mitochondrial membrane)
   Genes: CLD1
   Evidence: PMID 22345606

181. MLCL (1-18:1, 2-16:1, 4-18:1):PC (1-16:0, 2-16:1) acyltransferase, mitochondrial membrane, EC 2.3.1.23
   monolysocardiolipin (1-18:1, 2-16:1, 4-18:1) + phosphatidylcholine (1-16:0, 2-16:1) <-> cardiolipin (1-18:1, 2-16:1, 3-16:1, 4-18:1) + 1-acylglycerophosphocholine (16:0)  (mitochondrial membrane)
   Genes: TAZ1
   Evidence: PMID 22345606

182. MLCL (2-16:1, 3-16:1, 4-18:1):PC (1-16:0, 2-18:1) acyltransferase, mitochondrial membrane, EC 2.3.1.23
   monolysocardiolipin (2-16:1, 3-16:1, 4-18:1) + phosphatidylcholine (1-16:0, 2-18:1) <-> cardiolipin (1-18:1, 2-16:1, 3-16:1, 4-18:1) + 1-acylglycerophosphocholine (16:0)  (mitochondrial membrane)
   Genes: TAZ1
   Evidence: PMID 22345606

183. MLCL (2-16:1, 3-16:1, 4-18:1):PC (1-16:1, 2-18:1) acyltransferase, mitochondrial membrane, EC 2.3.1.23
   monolysocardiolipin (2-16:1, 3-16:1, 4-18:1) + phosphatidylcholine (1-16:1, 2-18:1) <-> cardiolipin (1-18:1, 2-16:1, 3-16:1, 4-18:1) + 1-acylglycerophosphocholine (16:1)  (mitochondrial membrane)
   Genes: TAZ1
   Evidence: PMID 22345606

184. MLCL (2-16:1, 3-16:1, 4-18:1):PC (1-18:0, 2-18:1) acyltransferase, mitochondrial membrane, EC 2.3.1.23
   monolysocardiolipin (2-16:1, 3-16:1, 4-18:1) + phosphatidylcholine (1-18:0, 2-18:1) <-> cardiolipin (1-18:1, 2-16:1, 3-16:1, 4-18:1) + 1-acylglycerophosphocholine (18:0)  (mitochondrial membrane)
   Genes: TAZ1
   Evidence: PMID 22345606

185. MLCL (2-16:1, 3-16:1, 4-18:1):PC (1-18:1, 2-18:1) acyltransferase, mitochondrial membrane, EC 2.3.1.23
   monolysocardiolipin (2-16:1, 3-16:1, 4-18:1) + phosphatidylcholine (1-18:1, 2-18:1) <-> cardiolipin (1-18:1, 2-16:1, 3-16:1, 4-18:1) + 1-acylglycerophosphocholine (18:1)  (mitochondrial membrane)
   Genes: TAZ1
   Evidence: PMID 22345606

186. MLCL (1-18:1, 2-16:1, 4-18:1):PC (1-16:1, 2-16:1) acyltransferase, mitochondrial membrane, EC 2.3.1.23
   monolysocardiolipin (1-18:1, 2-16:1, 4-18:1) + phosphatidylcholine (1-16:1, 2-16:1) <-> cardiolipin (1-18:1, 2-16:1, 3-16:1, 4-18:1) + 1-acylglycerophosphocholine (16:1)  (mitochondrial membrane)
   Genes: TAZ1
   Evidence: PMID 22345606

187. MLCL (1-18:1, 2-16:1, 4-18:1):PC (1-18:0, 2-16:1) acyltransferase, mitochondrial membrane, EC 2.3.1.23
   monolysocardiolipin (1-18:1, 2-16:1, 4-18:1) + phosphatidylcholine (1-18:0, 2-16:1) <-> cardiolipin (1-18:1, 2-16:1, 3-16:1, 4-18:1) + 1-acylglycerophosphocholine (18:0)  (mitochondrial membrane)
   Genes: TAZ1
   Evidence: PMID 22345606

188. MLCL (1-18:1, 2-16:1, 4-18:1):PC (1-18:1, 2-16:1) acyltransferase, mitochondrial membrane, EC 2.3.1.23
   monolysocardiolipin (1-18:1, 2-16:1, 4-18:1) + phosphatidylcholine (1-18:1, 2-16:1) <-> cardiolipin (1-18:1, 2-16:1, 3-16:1, 4-18:1) + 1-acylglycerophosphocholine (18:1)  (mitochondrial membrane)
   Genes: TAZ1
   Evidence: PMID 22345606

189. MLCL (2-16:1, 3-16:0, 4-18:1):PC (1-18:1, 2-18:1) acyltransferase, mitochondrial membrane, EC 2.3.1.23
   monolysocardiolipin (2-16:1, 3-16:0, 4-18:1) + phosphatidylcholine (1-18:1, 2-18:1) <-> cardiolipin (1-18:1, 2-16:1, 3-16:0, 4-18:1) + 1-acylglycerophosphocholine (18:1)  (mitochondrial membrane)
   Genes: TAZ1
   Evidence: PMID 22345606

190. MLCL (2-16:1, 3-16:0, 4-18:1):PC (1-16:0, 2-18:1) acyltransferase, mitochondrial membrane, EC 2.3.1.23
   monolysocardiolipin (2-16:1, 3-16:0, 4-18:1) + phosphatidylcholine (1-16:0, 2-18:1) <-> cardiolipin (1-18:1, 2-16:1, 3-16:0, 4-18:1) + 1-acylglycerophosphocholine (16:0)  (mitochondrial membrane)
   Genes: TAZ1
   Evidence: PMID 22345606

191. MLCL (2-16:1, 3-16:0, 4-18:1):PC (1-16:1, 2-18:1) acyltransferase, mitochondrial membrane, EC 2.3.1.23
   monolysocardiolipin (2-16:1, 3-16:0, 4-18:1) + phosphatidylcholine (1-16:1, 2-18:1) <-> cardiolipin (1-18:1, 2-16:1, 3-16:0, 4-18:1) + 1-acylglycerophosphocholine (16:1)  (mitochondrial membrane)
   Genes: TAZ1
   Evidence: PMID 22345606

192. MLCL (2-18:1, 3-16:0, 4-16:1):PC (1-16:1, 2-16:1) acyltransferase, mitochondrial membrane, EC 2.3.1.23
   monolysocardiolipin (2-18:1, 3-16:0, 4-16:1) + phosphatidylcholine (1-16:1, 2-16:1) <-> cardiolipin (1-16:1, 2-18:1, 3-16:0, 4-16:1) + 1-acylglycerophosphocholine (16:1)  (mitochondrial membrane)
   Genes: TAZ1
   Evidence: PMID 22345606

193. CL (1-16:1, 2-18:1, 3-16:0, 4-16:1) phospholipase (3-position), mitochondrial membrane, EC 3.5.1.-
   H2O + cardiolipin (1-16:1, 2-18:1, 3-16:0, 4-16:1) -> H+ + palmitate + monolysocardiolipin (1-16:1, 2-18:1, 4-16:1)  (mitochondrial membrane)
   Genes: CLD1
   Evidence: PMID 22345606

194. MLCL (1-16:1, 2-18:1, 4-16:1):PC (1-16:0, 2-16:1) acyltransferase, mitochondrial membrane, EC 2.3.1.23
   monolysocardiolipin (1-16:1, 2-18:1, 4-16:1) + phosphatidylcholine (1-16:0, 2-16:1) <-> cardiolipin (1-16:1, 2-18:1, 3-16:1, 4-16:1) + 1-acylglycerophosphocholine (16:0)  (mitochondrial membrane)
   Genes: TAZ1
   Evidence: PMID 22345606

195. MLCL (2-18:1, 3-16:1, 4-16:1):PC (1-16:0, 2-16:1) acyltransferase, mitochondrial membrane, EC 2.3.1.23
   monolysocardiolipin (2-18:1, 3-16:1, 4-16:1) + phosphatidylcholine (1-16:0, 2-16:1) <-> cardiolipin (1-16:1, 2-18:1, 3-16:1, 4-16:1) + 1-acylglycerophosphocholine (16:0)  (mitochondrial membrane)
   Genes: TAZ1
   Evidence: PMID 22345606

196. MLCL (2-18:1, 3-16:1, 4-16:1):PC (1-16:1, 2-16:1) acyltransferase, mitochondrial membrane, EC 2.3.1.23
   monolysocardiolipin (2-18:1, 3-16:1, 4-16:1) + phosphatidylcholine (1-16:1, 2-16:1) <-> cardiolipin (1-16:1, 2-18:1, 3-16:1, 4-16:1) + 1-acylglycerophosphocholine (16:1)  (mitochondrial membrane)
   Genes: TAZ1
   Evidence: PMID 22345606

197. MLCL (2-18:1, 3-16:1, 4-16:1):PC (1-18:0, 2-16:1) acyltransferase, mitochondrial membrane, EC 2.3.1.23
   monolysocardiolipin (2-18:1, 3-16:1, 4-16:1) + phosphatidylcholine (1-18:0, 2-16:1) <-> cardiolipin (1-16:1, 2-18:1, 3-16:1, 4-16:1) + 1-acylglycerophosphocholine (18:0)  (mitochondrial membrane)
   Genes: TAZ1
   Evidence: PMID 22345606

198. MLCL (2-18:1, 3-16:1, 4-16:1):PC (1-18:1, 2-16:1) acyltransferase, mitochondrial membrane, EC 2.3.1.23
   monolysocardiolipin (2-18:1, 3-16:1, 4-16:1) + phosphatidylcholine (1-18:1, 2-16:1) <-> cardiolipin (1-16:1, 2-18:1, 3-16:1, 4-16:1) + 1-acylglycerophosphocholine (18:1)  (mitochondrial membrane)
   Genes: TAZ1
   Evidence: PMID 22345606

199. MLCL (1-16:1, 2-18:1, 4-16:1):PC (1-16:1, 2-16:1) acyltransferase, mitochondrial membrane, EC 2.3.1.23
   monolysocardiolipin (1-16:1, 2-18:1, 4-16:1) + phosphatidylcholine (1-16:1, 2-16:1) <-> cardiolipin (1-16:1, 2-18:1, 3-16:1, 4-16:1) + 1-acylglycerophosphocholine (16:1)  (mitochondrial membrane)
   Genes: TAZ1
   Evidence: PMID 22345606

200. MLCL (1-16:1, 2-18:1, 4-16:1):PC (1-18:0, 2-16:1) acyltransferase, mitochondrial membrane, EC 2.3.1.23
   monolysocardiolipin (1-16:1, 2-18:1, 4-16:1) + phosphatidylcholine (1-18:0, 2-16:1) <-> cardiolipin (1-16:1, 2-18:1, 3-16:1, 4-16:1) + 1-acylglycerophosphocholine (18:0)  (mitochondrial membrane)
   Genes: TAZ1
   Evidence: PMID 22345606

201. MLCL (1-16:1, 2-18:1, 4-16:1):PC (1-18:1, 2-16:1) acyltransferase, mitochondrial membrane, EC 2.3.1.23
   monolysocardiolipin (1-16:1, 2-18:1, 4-16:1) + phosphatidylcholine (1-18:1, 2-16:1) <-> cardiolipin (1-16:1, 2-18:1, 3-16:1, 4-16:1) + 1-acylglycerophosphocholine (18:1)  (mitochondrial membrane)
   Genes: TAZ1
   Evidence: PMID 22345606

202. MLCL (2-18:1, 3-16:0, 4-16:1):PC (1-18:1, 2-16:1) acyltransferase, mitochondrial membrane, EC 2.3.1.23
   monolysocardiolipin (2-18:1, 3-16:0, 4-16:1) + phosphatidylcholine (1-18:1, 2-16:1) <-> cardiolipin (1-16:1, 2-18:1, 3-16:0, 4-16:1) + 1-acylglycerophosphocholine (18:1)  (mitochondrial membrane)
   Genes: TAZ1
   Evidence: PMID 22345606

203. MLCL (2-18:1, 3-16:0, 4-16:1):PC (1-16:0, 2-16:1) acyltransferase, mitochondrial membrane, EC 2.3.1.23
   monolysocardiolipin (2-18:1, 3-16:0, 4-16:1) + phosphatidylcholine (1-16:0, 2-16:1) <-> cardiolipin (1-16:1, 2-18:1, 3-16:0, 4-16:1) + 1-acylglycerophosphocholine (16:0)  (mitochondrial membrane)
   Genes: TAZ1
   Evidence: PMID 22345606

204. MLCL (2-18:1, 3-16:0, 4-16:1):PC (1-18:0, 2-16:1) acyltransferase, mitochondrial membrane, EC 2.3.1.23
   monolysocardiolipin (2-18:1, 3-16:0, 4-16:1) + phosphatidylcholine (1-18:0, 2-16:1) <-> cardiolipin (1-16:1, 2-18:1, 3-16:0, 4-16:1) + 1-acylglycerophosphocholine (18:0)  (mitochondrial membrane)
   Genes: TAZ1
   Evidence: PMID 22345606

Subsystem: Glycerophospholipid metabolism